One subsystem of KBase model GCF_000600005.1, a genome-scale metabolic model of Snodgrassella alvi wkB2: 9 reactions and 6 genes.
The model file names no subsystems; reactions are grouped by the subsystem or pathway that their identifiers have in BiGG, VMH, KEGG or MetaCyc, so a group may be only a fragment of its pathway.

- D-Ribulose5-phosphate => Formate + H+ + 3-4-dihydroxy-2-butanone4-phosphate in the cytosol. D-ribulose 5-phosphate formate-lyase (L-3,4-dihydroxybutan-2-one 4-phosphate-forming) (EC 4.1.99.12), encoded by ribA and ribBA. KEGG R07281.
- 4--1-D-Ribitylamino-5-aminouracil + 3-4-dihydroxy-2-butanone4-phosphate <=> 2 H2O + Phosphate + H+ + 6-7-Dimethyl-8--1-D-ribityllumazine in the cytosol. 5-amino-6-(D-ribitylamino)uracil butanedionetransferase (EC 2.5.1.78), encoded by ribH. KEGG R04457.
- H+ + 2 6-7-Dimethyl-8--1-D-ribityllumazine => Riboflavin + 4--1-D-Ribitylamino-5-aminouracil in the cytosol. 6,7-Dimethyl-8-(1-D-ribityl)lumazine:6,7-dimethyl-8-(1-D-ribityl)lumazine 2,3-butanediyltransferase (EC 2.5.1.9), encoded by SALWKB2_RS03925. KEGG R00066.
- ATP + Riboflavin <=> ADP + FMN + H+ in the cytosol. ATP:riboflavin 5'-phosphotransferase (EC 2.7.1.26), encoded by ribF. KEGG R00549.
- ATP + FMN => PPi + FAD in the cytosol. ATP:FMN adenylyltransferase (EC 2.7.7.2), encoded by ribF. KEGG R00161.
- 3 H2O + GTP => PPi + Formate + 3 H+ + 2,5-Diamino-6-(5'-phosphoribosylamino)-4-pyrimidineone in the cytosol. GTP 7,8-8,9-dihydrolase (diphosphate-forming) (EC 3.5.4.25), encoded by ribA and ribBA. KEGG R00425.
- H2O + H+ + 2,5-Diamino-6-(5'-phosphoribosylamino)-4-pyrimidineone => NH3 + 5-Amino-6--5-phosphoribosylaminouracil in the cytosol. 2,5-Diamino-6-hydroxy-4-(5-phosphoribosylamino)-pyrimidine 2-aminohydrolase (EC 3.5.4.26), encoded by ribD. KEGG R03459.
- NADP + 5-Amino-6--5-phosphoribitylaminouracil <=> NADPH + H+ + 5-Amino-6--5-phosphoribosylaminouracil in the cytosol. 5-amino-6-(5-phosphoribitylamino)uracil:NADP+ 1'-oxidoreductase (EC 1.1.1.193), encoded by ribD. KEGG R03458.
- H2O + 5-Amino-6--5-phosphoribitylaminouracil => Phosphate + 4--1-D-Ribitylamino-5-aminouracil in the cytosol. pyrimidine phosphatase (EC 3.1.3.-, 3.1.3.104), no gene assigned. KEGG R07280.

Subsystem: Riboflavin metabolism